Bifidobacterium_pseudolongum (ChildrenGutMicrobialGEMs): genome-scale metabolic model of Bifidobacterium pseudolongum

The model has 893 reactions, 857 metabolites and 0 genes. Metabolites by compartment: cyrosol 774, extracellular 83.

Subsystems (reactions, genes):
- Reactions with no subsystem: 389, 0
- Exchange and demand reactions: 89, 0
- Purine metabolism: 42, 0
- Pyrimidine metabolism: 22, 0
- Porphyrin and chlorophyll metabolism: 22, 0
- Glycine, serine and threonine metabolism: 18, 0
- Phenylalanine, tyrosine and tryptophan biosynthesis: 18, 0
- Lipopolysaccharide biosynthesis: 16, 0
- Terpenoid backbone biosynthesis: 12, 0
- Glycolysis / Gluconeogenesis: 12, 0
- Arginine and proline metabolism: 12, 0
- Pantothenate and CoA biosynthesis: 12, 0
- Galactose metabolism: 11, 0
- Pentose phosphate pathway: 11, 0
- Ubiquinone and other terpenoid-quinone biosynthesis: 11, 0
- Cysteine and methionine metabolism: 10, 0
- Histidine metabolism: 10, 0
- Pentose and glucuronate interconversions: 9, 0
- Alanine, aspartate and glutamate metabolism: 9, 0
- Valine, leucine and isoleucine biosynthesis: 9, 0
- Riboflavin metabolism: 9, 0
- Lysine biosynthesis: 8, 0
- Folate biosynthesis: 8, 0
- One carbon pool by folate: 8, 0
- Nicotinate and nicotinamide metabolism: 8, 0
- Amino sugar and nucleotide sugar metabolism: 7, 0
- Vitamin B6 metabolism: 7, 0
- Tryptophan metabolism: 7, 0
- Citrate cycle (TCA cycle): 6, 0
- Starch and sucrose metabolism: 6, 0
- Thiamine metabolism: 6, 0
- Peptidoglycan biosynthesis: 6, 0
- Streptomycin biosynthesis: 5, 0
- Glycerophospholipid metabolism: 5, 0
- Nitrogen metabolism: 5, 0
- Propanoate metabolism: 4, 0
- Fructose and mannose metabolism: 3, 0
- D-Glutamine and D-glutamate metabolism: 3, 0
- Valine, leucine and isoleucine degradation: 3, 0
- Pyruvate metabolism: 3, 0
- Carbon fixation in photosynthetic organisms: 3, 0
- Taurine and hypotaurine metabolism: 2, 0
- Glycerolipid metabolism: 2, 0
- D-Alanine metabolism: 2, 0
- Inositol phosphate metabolism: 2, 0
- Phenylalanine metabolism: 2, 0
- Glutathione metabolism: 2, 0
- Glyoxylate and dicarboxylate metabolism: 2, 0
- beta-Alanine metabolism: 2, 0
- Benzoate degradation: 1, 0
- Lipoic acid metabolism: 1, 0
- Methane metabolism: 1, 0
- Butanoate metabolism: 1, 0
- Carbon metabolism: 1, 0
- Butirosin and neomycin biosynthesis: 1, 0
- Biotin metabolism: 1, 0
- Fatty acid biosynthesis: 1, 0
- Carbon fixation pathways in prokaryotes: 1, 0
- Tropane, piperidine and pyridine alkaloid biosynthesis: 1, 0
- Lysine degradation: 1, 0
- Toluene degradation: 1, 0
- Biosynthesis of amino acids: 1, 0

Biomass reaction GramNegativeBiomass auto biomass: 0.211073 L-Threonine + 0.50987 Glycine + 40.1102 ATP + 0.00309647 CoA + 0.246697 L-Arginine + 35.5403 H2O + 0.011727 TTP + 0.127801 L-Methionine + 0.427934 L-Alanine + 0.00309647 NADP + 0.00309647 Pyridoxal phosphate + 0.352233 L-Valine + 0.00309647 Mg + 0.00309647 Menaquinone 8 + 0.00309647 NAD + 0.200831 L-Aspartate + 0.0841036 CTP + 0.184355 L-Proline + 0.00309647 K+ + 0.00309647 Zn2+ + 0.0250106 Bactoprenyl diphosphate + 0.0250106 Peptidoglycan polymer (n subunits) + 0.219088 L-Glutamate + 0.219088 L-Glutamine + 0.011727 dATP + 0.0761465 L-Cysteine + 0.375389 L-Leucine + 0.00309647 Tetrahydrofolate + 0.120677 L-Tyrosine + Protein biosynthesis + 0.00309647 5-Methyltetrahydrofolate + 0.00309647 10-Formyltetrahydrofolate + 0.0908319 UTP + DNA replication + 0.200831 L-Asparagine + 0.00309647 ACP + 0.179456 L-Serine + 0.00309647 FAD + 0.00309647 Ubiquinone-8 + 0.135407 GTP + 0.0472019 L-Tryptophan + 0.154519 L-Phenylalanine + 0.00309647 TPP + 0.00309647 Riboflavin + RNA transcription + 0.241799 L-Isoleucine + 0.285438 L-Lysine + 0.0203099 dGTP + 0.0792636 L-Histidine + 0.00309647 Fe2+ + 0.00309647 fe3 + 0.0203099 dCTP + 0.00309647 Cl- + 0.00309647 Mn2+ + 0.00309647 S-Adenosyl-L-methionine + 0.00309647 Sulfate + 0.00309647 2-Demethylmenaquinone 8 + 0.00309647 Cu2+ + 0.00309647 Co2+ + 0.010648 Dianteisoheptadecanoylphosphatidylglycerol + 0.010648 Diisoheptadecanoylphosphatidylethanolamine + 0.010648 Diisoheptadecanoylphosphatidylglycerol + 0.0250106 core oligosaccharide lipid A + 0.010648 Dianteisoheptadecanoylphosphatidylethanolamine + 0.00309647 Siroheme + 0.010648 Stearoylcardiolipin (B. subtilis) + 0.00309647 Spermidine + 0.00309647 Putrescine + 0.010648 Phosphatidylglycerol dioctadecanoyl + 0.010648 Isoheptadecanoylcardiolipin (B. subtilis) + 0.00309647 Ca2+ + 0.010648 Anteisoheptadecanoylcardiolipin (B. subtilis) + 0.00309647 GSH + 0.00309647 Calomide + 0.010648 phosphatidylethanolamine dioctadecanoyl + 0.00309647 Heme => 0.484592 PPi + 40 H+ + 40 ADP + 39.9969 Phosphate + 0.0250106 Peptidoglycan polymer (n-1 subunits) + 0.00309647 apo-ACP + 0.00309647 Dimethylbenzimidazole + 0.00309647 Cobinamide + Biomass